Galactose metabolism in Listeria monocytogenes serotype 1/2b str. 10-0810
Subsystem of 1196163.3 (emmamglass/PATHGENN), a genome-scale metabolic model of Listeria monocytogenes serotype 1/2b str. 10-0810. It holds 12 reactions and 40 genes.
The model file names no subsystems; reactions are grouped by the subsystem or pathway that their identifiers have in BiGG, VMH, KEGG or MetaCyc, so a group may be only a fragment of its pathway.
The model names genes by KEGG entries, such as ppe:PEPE_0171. These are probably homologs, not this organism's own genes.

- D-Chondrosamine + Protein N-pros-phosphohistidine <-> D-Galactosamine 6-phosphate + Protein histidine in the cytosol. Protein-N(Pai)-Phosphohistidine:D-Galactosamine N(Pai)-Phosphotransferase (EC 2.7.1.69), encoded by ppe:PEPE_0171.
- beta-Lactose + Protein N-pros-phosphohistidine <-> Lactose-6-phosphate + Protein histidine in the cytosol. Protein-N(pai)-phosphohistidine:sugar N(pai)-phosphotransferase (EC 2.7.1.69), encoded by seri:SERIO_v1c00550 or ssch:LH95_06735 or lje:BUE77_05060 or liv:LIV_0816 or lct:BI355_1205 or csb:CLSA_c41100 or ssb:SSUBM407_0887 or eat:EAT1b_1051 or schr:DWB92_03165 or ssv:SSU98_1049 or sri:SELR_04240 or lmoe:BN418_1054 or spat:A0O21_01305 or ssch:LH95_06740 or erm:EYR00_14535 or eft:M395_00605.
- Dulcose + Protein N-pros-phosphohistidine <-> Galactitol 1-phosphate + Protein histidine in the cytosol. Protein-N(pai)-phosphohistidine:sugar N(pai)-phosphotransferase (EC 2.7.1.69), encoded by lmo:lmo2666 or lmo:lmo2097 or lmn:LM5578_2298 or lmoe:BN418_0575 or lmf:LMOf2365_2130 or lmf:LMOf2365_0537 or lmo:lmo2665 or lmf:LMOf2365_0536 or lmf:LMOf2365_2647.
- Sucrose + H2O <-> D-Fructose + ALPHA-D-GLUCOSE in the cytosol. Sucrose Alpha-Glucohydrolase (EC 3.2.1.10, 3.2.1.20, 3.2.1.26), encoded by lmf:LMOf2365_0195 or hba:Hbal_2466 or fln:FLA_4894 or lmf:LMOf2365_0270 or cay:CEA_G2898 or lmc:Lm4b_00180 or cthd:CDO33_13035 or saca:FFV09_16835.
- Stachyose + H2O <-> Manninotriose + D-Fructose in the cytosol. Stachyose Fructohydrolase (EC 3.2.1.26), encoded by cthd:CDO33_13035.
- Melitose + H2O <-> Melibiose + D-Fructose in the cytosol. Raffinose Fructohydrolase (EC 3.2.1.26), encoded by cthd:CDO33_13035.
- UDP-glucose <-> UDP-galactose in the cytosol. 4-epimerase (EC 5.1.3.2), encoded by nin:NADRNF5_2114 or tah:SU86_006860 or lmot:LMOSLCC2540_2510.
- D-Tagatose 6-phosphate + CTP <-> H+ + CDP + D-Tagatose 1,6-biphosphate in the cytosol. CTP:D-Tagatose 6-phosphate 1-phosphotransferase (EC 2.7.1.11), encoded by lmo:lmo1571.
- D-Tagatose 1,6-biphosphate <-> Glycerone-phosphate + Glyceraldehyde3-phosphate in the cytosol. D-Tagatose 1,6-Bisphosphate D-Glyceraldehyde-3-Phosphate-Lyase (Glycerone-Phosphate-Forming) (EC 4.1.2.40), encoded by leo:AMK43_01060 or lmf:LMOf2365_0568.
- ITP + D-Tagatose 6-phosphate <-> H+ + IDP + D-Tagatose 1,6-biphosphate in the cytosol. ITP:D-Tagatose 6-phosphate 1-phosphotransferase (EC 2.7.1.11), encoded by lmo:lmo1571.
- UTP + D-Tagatose 6-phosphate <-> UDP + H+ + D-Tagatose 1,6-biphosphate in the cytosol. UTP:D-Tagatose 6-phosphate 1-phosphotransferase (EC 2.7.1.11), encoded by lmo:lmo1571.
- ATP + D-Tagatose 6-phosphate <-> ADP + H+ + D-Tagatose 1,6-biphosphate in the cytosol. ATP:D-tagatose-6-phosphate 1-phosphotransferase (EC 2.7.1.11, 2.7.1.144, 2.7.1.56), encoded by lmo:lmo1571.